Pathway: Microbial metabolism in diverse environments - Neisseria bacilliformis
KEGG pathway nbc01120
Organism: Neisseria bacilliformis (Prokaryotes > Bacteria > Betaproteobacteria > Neisseria)
The steps and any description are KEGG's general ones. This genome's genes are matched to them by orthology.
Class: Pathway map

[Pentose phosphate pathway (Pentose phosphate cycle) (module M00004, complete in this genome)]
1) beta-D-Glucose 6-phosphate <=> D-Glucono-1,5-lactone 6-phosphate. beta-D-Glucose 6-phosphate + NADP+ <=> D-Glucono-1,5-lactone 6-phosphate + NADPH + H+ (R02736, EC 1.1.1.363, 1.1.1.49). Catalysed by glucose-6-phosphate 1-dehydrogenase: zwf (H3L91_07430). Alternatively: beta-D-Glucose 6-phosphate + NAD+ <=> D-Glucono-1,5-lactone 6-phosphate + NADH + H+ (R10907, EC 1.1.1.363). Catalysed by glucose-6-phosphate 1-dehydrogenase: zwf.
2) D-Glucono-1,5-lactone 6-phosphate <=> 6-Phospho-D-gluconate. D-Glucono-1,5-lactone 6-phosphate + H2O <=> 6-Phospho-D-gluconate (R02035, EC 3.1.1.31). Catalysed by 6-phosphogluconolactonase: pgl (H3L91_04565).
3) 6-Phospho-D-gluconate <=> D-Ribulose 5-phosphate. 6-Phospho-D-gluconate + NADP+ <=> D-Ribulose 5-phosphate + CO2 + NADPH + H+ (R01528, EC 1.1.1.44). Catalysed by 6-phosphogluconate dehydrogenase: gnd (H3L91_00945). Alternatively: 6-Phospho-D-gluconate + NAD+ <=> D-Ribulose 5-phosphate + CO2 + NADH + H+ (R10221, EC 1.1.1.343). Catalysed by 6-phosphogluconate dehydrogenase: gnd.
4) D-Ribulose 5-phosphate <=> D-Xylulose 5-phosphate (R01529, EC 5.1.3.1). Catalysed by ribulose-phosphate 3-epimerase: rpe (H3L91_03355).
5) From the product of step 3: D-Ribulose 5-phosphate <=> D-Ribose 5-phosphate. D-Ribose 5-phosphate <=> D-Ribulose 5-phosphate (R01056, EC 5.3.1.6). Catalysed by ribose 5-phosphate isomerase A: rpiA (H3L91_01245).
6) D-Ribose 5-phosphate + D-Xylulose 5-phosphate <=> Sedoheptulose 7-phosphate + D-Glyceraldehyde 3-phosphate. Sedoheptulose 7-phosphate + D-Glyceraldehyde 3-phosphate <=> D-Ribose 5-phosphate + D-Xylulose 5-phosphate (R01641, EC 2.2.1.1). Catalysed by transketolase: tkt (H3L91_08445).
7) Sedoheptulose 7-phosphate + D-Glyceraldehyde 3-phosphate <=> D-Erythrose 4-phosphate + D-Fructose 6-phosphate (R08575, EC 2.2.1.2). Catalysed by transaldolase: tal (H3L91_02650).
8) D-Erythrose 4-phosphate + D-Xylulose 5-phosphate <=> D-Fructose 6-phosphate + D-Glyceraldehyde 3-phosphate. D-Fructose 6-phosphate + D-Glyceraldehyde 3-phosphate <=> D-Erythrose 4-phosphate + D-Xylulose 5-phosphate (R01067, EC 2.2.1.1). Catalysed by transketolase: tkt.
9) D-Fructose 6-phosphate <=> alpha-D-Glucose 6-phosphate. alpha-D-Glucose 6-phosphate <=> D-Fructose 6-phosphate (R13199, EC 5.3.1.9). Catalysed by glucose-6-phosphate isomerase: pgi (H3L91_11755).
10) alpha-D-Glucose 6-phosphate <=> beta-D-Glucose 6-phosphate (R02739, EC 5.3.1.9). Catalysed by glucose-6-phosphate isomerase: pgi.

[Phosphate acetyltransferase-acetate kinase pathway, acetyl-CoA => acetate (module M00579, complete in this genome)]
1) Acetyl-CoA <=> Acetyl phosphate. Acetyl-CoA + Orthophosphate <=> CoA + Acetyl phosphate (R00230, EC 2.3.1.8). Catalysed by phosphate acetyltransferase: pta (H3L91_09960).
2) Acetyl phosphate <=> Acetate. ATP + Acetate <=> ADP + Acetyl phosphate (R00315, EC 2.7.2.1). Catalysed by acetate kinase: H3L91_11820.

[Reductive pentose phosphate cycle (Calvin cycle) (module M00165, partly present)]
1) CO2 + D-Ribulose 1,5-bisphosphate <=> 3-Phospho-D-glycerate. Reaction R00024. No gene is listed for this step.
2) 3-Phospho-D-glycerate <=> 3-Phospho-D-glyceroyl phosphate. ATP + 3-Phospho-D-glycerate <=> ADP + 3-Phospho-D-glyceroyl phosphate (R01512, EC 2.7.2.3). Catalysed by phosphoglycerate kinase: H3L91_09550.
3) 3-Phospho-D-glyceroyl phosphate <=> D-Glyceraldehyde 3-phosphate. D-Glyceraldehyde 3-phosphate + Orthophosphate + NAD+ <=> 3-Phospho-D-glyceroyl phosphate + NADH + H+ (R01061, EC 1.2.1.12). Catalysed by glyceraldehyde 3-phosphate dehydrogenase (phosphorylating): gap (H3L91_01150).
4) D-Glyceraldehyde 3-phosphate <=> Glycerone phosphate (R01015, EC 5.3.1.1). Catalysed by triosephosphate isomerase (TIM): H3L91_06400.
5) D-Glyceraldehyde 3-phosphate + Glycerone phosphate <=> D-Fructose 1,6-bisphosphate. D-Fructose 1,6-bisphosphate <=> Glycerone phosphate + D-Glyceraldehyde 3-phosphate (R01068, EC 4.1.2.13). Catalysed by fructose-bisphosphate aldolase, class II: H3L91_01840.
6) D-Fructose 1,6-bisphosphate <=> D-Fructose 6-phosphate. D-Fructose 1,6-bisphosphate + H2O <=> D-Fructose 6-phosphate + Orthophosphate (R00762, EC 3.1.3.11). Catalysed by fructose-1,6-bisphosphatase I: H3L91_08615.
7) D-Fructose 6-phosphate + D-Glyceraldehyde 3-phosphate <=> D-Erythrose 4-phosphate + D-Xylulose 5-phosphate. Reaction R01067 (tkt), as in step 8 of module M00004.
8) D-Erythrose 4-phosphate + Glycerone phosphate <=> Sedoheptulose 1,7-bisphosphate. Sedoheptulose 1,7-bisphosphate <=> Glycerone phosphate + D-Erythrose 4-phosphate (R01829, EC 4.1.2.13). Catalysed by fructose-bisphosphate aldolase, class II: H3L91_01840.
9) From the product of step 7: D-Erythrose 4-phosphate + D-Fructose 6-phosphate <=> Sedoheptulose 7-phosphate + D-Glyceraldehyde 3-phosphate. Reaction R08575 (tal), as in step 7 of module M00004.
10) From the product of step 8: Sedoheptulose 1,7-bisphosphate <=> Sedoheptulose 7-phosphate. Reaction R01845. No gene is listed for this step.
11) Sedoheptulose 7-phosphate + D-Glyceraldehyde 3-phosphate <=> D-Ribose 5-phosphate + D-Xylulose 5-phosphate. Reaction R01641 (tkt), as in step 6 of module M00004.
12) D-Ribose 5-phosphate <=> D-Ribulose 5-phosphate. Reaction R01056 (rpiA), as in step 5 of module M00004.
13) From the product of step 11: D-Xylulose 5-phosphate <=> D-Ribulose 5-phosphate. Reaction R01529 (rpe), as in step 4 of module M00004.
14) D-Ribulose 5-phosphate <=> D-Ribulose 1,5-bisphosphate. Reaction R01523. No gene is listed for this step.

[Denitrification, nitrate => nitrogen (module M00529, partly present)]
1) Nitrate <=> Nitrite. Nitrite + Acceptor + H2O <=> Nitrate + Reduced acceptor (R00798, EC 1.7.99.-). Catalysed by nitrate reductase / nitrite oxidoreductase, alpha subunit: H3L91_06880; nitrate reductase / nitrite oxidoreductase, beta subunit: narH (H3L91_06870); nitrate reductase gamma subunit: narI (H3L91_06860).
2) Nitrite <=> Nitric oxide. Nitric oxide + H2O + Ferricytochrome c <=> Nitrite + Ferrocytochrome c + H+ (R00783, EC 1.7.2.1). Catalysed by nitrite reductase (NO-forming): nirK (H3L91_08520). Alternatively: Nitric oxide + H2O + Oxidized azurin <=> Nitrite + Reduced azurin + H+ (R00785, EC 1.7.2.1). Catalysed by nitrite reductase (NO-forming): nirK.
3) Nitric oxide <=> Nitrous oxide. 2 Nitric oxide + 2 Ferrocytochrome c + 2 H+ <=> Nitrous oxide + 2 Ferricytochrome c + H2O (R00294, EC 1.7.2.5). Catalysed by nitric oxide reductase subunit B: H3L91_08530.
4) Nitrous oxide <=> Nitrogen. Reaction R02804. No gene is listed for this step.

[Assimilatory sulfate reduction, sulfate => H2S (module M00176, partly present)]
1) Sulfate <=> Adenylyl sulfate. ATP + Sulfate <=> Diphosphate + Adenylyl sulfate (R00529, EC 2.7.7.4). Catalysed by sulfate adenylyltransferase subunit 1: H3L91_05045; sulfate adenylyltransferase subunit 2: cysD (H3L91_05050).
2) Adenylyl sulfate <=> 3'-Phosphoadenylyl sulfate. Reaction R00509. No gene is listed for this step.
3) 3'-Phosphoadenylyl sulfate <=> Sulfite. Thioredoxin + 3'-Phosphoadenylyl sulfate <=> Thioredoxin disulfide + Sulfite + Adenosine 3',5'-bisphosphate (R02021, EC 1.8.4.8). Catalysed by phosphoadenosine phosphosulfate reductase: H3L91_05055.
4) Sulfite <=> Hydrogen sulfide. Hydrogen sulfide + 3 NADP+ + 3 H2O <=> Sulfite + 3 NADPH + 3 H+ (R00858, EC 1.8.1.2). Catalysed by sulfite reductase (NADPH) flavoprotein alpha-component: H3L91_05040; sulfite reductase (NADPH) hemoprotein beta-component: cysI (H3L91_08045).

[Further reactions]
  Acetyl-CoA <=> Malonyl-CoA. ATP + Acetyl-CoA + HCO3- <=> ADP + Orthophosphate + Malonyl-CoA (R00742, EC 6.4.1.2). Catalysed by acetyl-CoA carboxylase, biotin carboxylase subunit: accC (H3L91_04055); acetyl-CoA carboxylase carboxyl transferase subunit alpha: H3L91_07410; acetyl-CoA carboxylase carboxyl transferase subunit beta: H3L91_07790; acetyl-CoA carboxylase biotin carboxyl carrier protein: H3L91_04045.
  Succinate <=> Fumarate. Quinone + Succinate <=> Hydroquinone + Fumarate (R02164, EC 1.3.5.1). Catalysed by succinate dehydrogenase flavoprotein subunit: sdhA (H3L91_08575); succinate dehydrogenase iron-sulfur subunit: H3L91_08570; succinate dehydrogenase cytochrome b subunit: sdhC (H3L91_08585); succinate dehydrogenase membrane anchor subunit: sdhD (H3L91_08580).
  Fumarate <=> (S)-Malate. (S)-Malate <=> Fumarate + H2O (R01082, EC 4.2.1.2). Catalysed by fumarate hydratase, class II: fumC (H3L91_02670).
  Pyruvate <=> Phosphoenolpyruvate. ATP + Pyruvate + H2O <=> AMP + Phosphoenolpyruvate + Orthophosphate (R00199, EC 2.7.9.2). Catalysed by pyruvate, water dikinase: ppsA (H3L91_07325).
  Oxaloacetate <=> (S)-Malate. (S)-Malate + NAD+ <=> Oxaloacetate + NADH + H+ (R00342, EC 1.1.1.37). Catalysed by malate dehydrogenase: H3L91_07125.
  2-Oxoglutarate <=> Isocitrate. Isocitrate + NADP+ <=> 2-Oxoglutarate + CO2 + NADPH + H+ (R00267, EC 1.1.1.42). Catalysed by isocitrate dehydrogenase: icd (H3L91_06010).
  Isocitrate <=> cis-Aconitate. Isocitrate <=> cis-Aconitate + H2O (R01900, EC 4.2.1.3). Catalysed by aconitate hydratase 2 / 2-methylisocitrate dehydratase: acnB (H3L91_05435).
  cis-Aconitate <=> Citrate. Citrate <=> cis-Aconitate + H2O (R01325, EC 4.2.1.3). Catalysed by aconitate hydratase 2 / 2-methylisocitrate dehydratase: acnB.
  Oxaloacetate + Acetyl-CoA <=> Citrate. Citrate + CoA <=> Acetyl-CoA + H2O + Oxaloacetate (R00351, EC 2.3.3.1). Catalysed by citrate synthase: gltA (H3L91_08560).
  Isocitrate <=> Oxalosuccinate. Isocitrate + NADP+ <=> Oxalosuccinate + NADPH + H+ (R01899, EC 1.1.1.42). Catalysed by isocitrate dehydrogenase: icd.
  Oxalosuccinate <=> 2-Oxoglutarate. Oxalosuccinate <=> 2-Oxoglutarate + CO2 (R00268, EC 1.1.1.42). Catalysed by isocitrate dehydrogenase: icd.
  2-Oxoglutarate <=> L-Glutamate. L-Glutamate + NADP+ + H2O <=> 2-Oxoglutarate + Ammonia + NADPH + H+ (R00248, EC 1.4.1.4). Catalysed by glutamate dehydrogenase (NADP+): gdhA (H3L91_07465).
  5-Oxopentanoate <=> Glutarate. 5-Oxopentanoate + NAD+ + H2O <=> Glutarate + NADH + H+ (R02401, EC 1.2.1.20). Catalysed by succinate-semialdehyde dehydrogenase / glutarate-semialdehyde dehydrogenase: H3L91_06060.
  L-Lysine <=> D-Lysine (R00460, EC 5.1.1.10). Catalysed by amino-acid racemase: H3L91_03875.
  Glycine <=> L-Serine. 5,10-Methylenetetrahydrofolate + Glycine + H2O <=> Tetrahydrofolate + L-Serine (R00945, EC 2.1.2.1). Catalysed by glycine hydroxymethyltransferase: H3L91_04005.
  Hydroxypyruvate <=> D-Glycerate. D-Glycerate + NAD+ <=> Hydroxypyruvate + NADH + H+ (R01388, EC 1.1.1.29). Catalysed by glycerate dehydrogenase: H3L91_02190.
  2-Phospho-D-glycerate <=> Phosphoenolpyruvate. 2-Phospho-D-glycerate <=> Phosphoenolpyruvate + H2O (R00658, EC 4.2.1.11). Catalysed by enolase 1/2/3: eno (H3L91_06135).
  Formate + Tetrahydrofolate <=> 10-Formyltetrahydrofolate. Tetrahydrofolate + Formate + ATP <=> ADP + Orthophosphate + 10-Formyltetrahydrofolate (R00943, EC 6.3.4.3). Catalysed by formate--tetrahydrofolate ligase: H3L91_01085.
  10-Formyltetrahydrofolate <=> 5,10-Methenyltetrahydrofolate. 5,10-Methenyltetrahydrofolate + H2O <=> 10-Formyltetrahydrofolate + H+ (R01655, EC 3.5.4.9). Catalysed by methylenetetrahydrofolate dehydrogenase (NADP+) / methenyltetrahydrofolate cyclohydrolase: folD (H3L91_11695).
  5,10-Methenyltetrahydrofolate <=> 5,10-Methylenetetrahydrofolate. 5,10-Methylenetetrahydrofolate + NADP+ <=> 5,10-Methenyltetrahydrofolate + NADPH (R01220, EC 1.5.1.5). Catalysed by methylenetetrahydrofolate dehydrogenase (NADP+) / methenyltetrahydrofolate cyclohydrolase: folD.
  5,10-Methylenetetrahydrofolate <=> 5-Methyltetrahydrofolate. 5-Methyltetrahydrofolate + NAD+ <=> 5,10-Methylenetetrahydrofolate + NADH + H+ (R07168, EC 1.5.1.54). Catalysed by methylenetetrahydrofolate reductase (NADH): metF (H3L91_09500).
  (2R)-3-Sulfolactate <=> 3-Sulfopyruvate. (2R)-3-Sulfolactate + NAD+ <=> 3-Sulfopyruvate + NADH + H+ (R07136, EC 1.1.1.37). Catalysed by malate dehydrogenase: H3L91_07125.
  L-Aspartate <=> 4-Phospho-L-aspartate. ATP + L-Aspartate <=> ADP + 4-Phospho-L-aspartate (R00480, EC 2.7.2.4). Catalysed by aspartate kinase: H3L91_05815.
  4-Phospho-L-aspartate <=> L-Aspartate 4-semialdehyde. L-Aspartate 4-semialdehyde + Orthophosphate + NADP+ <=> 4-Phospho-L-aspartate + NADPH + H+ (R02291, EC 1.2.1.11). Catalysed by aspartate-semialdehyde dehydrogenase: asd (H3L91_11760).
  (S)-Malate <=> Pyruvate + CO2. (S)-Malate + NADP+ <=> Pyruvate + CO2 + NADPH + H+ (R00216, EC 1.1.1.40). Catalysed by malate dehydrogenase (oxaloacetate-decarboxylating)(NADP+): H3L91_07565.
  Nitrate <=> Nitrite. Nitrate + Hydroquinone <=> Nitrite + Quinone + H2O (R09497, EC 1.7.5.1). Catalysed by nitrate reductase / nitrite oxidoreductase, alpha subunit: H3L91_06880; nitrate reductase / nitrite oxidoreductase, beta subunit: narH; nitrate reductase gamma subunit: narI.
  (Z)-But-2-ene-1,2,3-tricarboxylate <=> (2S,3R)-3-Hydroxybutane-1,2,3-tricarboxylate. (2S,3R)-3-Hydroxybutane-1,2,3-tricarboxylate <=> (Z)-But-2-ene-1,2,3-tricarboxylate + H2O (R04425, EC 4.2.1.99). Catalysed by aconitate hydratase 2 / 2-methylisocitrate dehydratase: acnB.
  Acetaldehyde <=> Acetate. Acetaldehyde + NAD+ + H2O <=> Acetate + NADH + H+ (R00710, EC 1.2.1.3). Catalysed by aldehyde dehydrogenase (NAD+): H3L91_05465.
  Glycolate <=> Glyoxylate. Glycolate + NAD+ <=> Glyoxylate + NADH + H+ (R00717, EC 1.1.1.29). Catalysed by glycerate dehydrogenase: H3L91_02190.
  Succinate <=> Succinyl-CoA. Succinyl-CoA + Acetate <=> Acetyl-CoA + Succinate (R10343, EC 2.8.3.18). Catalysed by succinyl-CoA:acetate CoA-transferase: H3L91_08835.
  (S)-Malate <=> Glyoxylate. (S)-Malate + CoA <=> Acetyl-CoA + H2O + Glyoxylate (R00472, EC 2.3.3.9). Catalysed by malate synthase: H3L91_07250.
  Pyruvate <=> Acetyl-CoA. Pyruvate + CoA + NAD+ <=> Acetyl-CoA + CO2 + NADH + H+ (R00209, EC 1.2.1.104). Catalysed by pyruvate dehydrogenase E1 component: aceE (H3L91_06170); dihydrolipoyl dehydrogenase: H3L91_02380, lpdA (H3L91_06155), lpdA (H3L91_08545); pyruvate dehydrogenase E2 component (dihydrolipoyllysine-residue acetyltransferase): aceF (H3L91_06165).
  Succinate semialdehyde <=> Succinate. Succinate semialdehyde + NAD+ + H2O <=> Succinate + NADH + H+ (R00713, EC 1.2.1.16, 1.2.1.24). Catalysed by succinate-semialdehyde dehydrogenase / glutarate-semialdehyde dehydrogenase: H3L91_06060; succinate-semialdehyde dehydrogenase: H3L91_09040.
  Succinate semialdehyde <=> Succinate. Succinate semialdehyde + NADP+ + H2O <=> Succinate + NADPH + H+ (R00714, EC 1.2.1.16, 1.2.1.79). Catalysed by succinate-semialdehyde dehydrogenase / glutarate-semialdehyde dehydrogenase: H3L91_06060; succinate-semialdehyde dehydrogenase: H3L91_09040.
  L-Glutamate <=> 2-Oxoglutarate. L-Glutamate + NAD+ + H2O <=> 2-Oxoglutarate + Ammonia + NADH + H+ (R00243, EC 1.4.1.2). Catalysed by glutamate dehydrogenase: H3L91_02675.
  2-Oxoglutarate <=> Succinyl-CoA. 2-Oxoglutarate + CoA + NAD+ <=> Succinyl-CoA + CO2 + NADH + H+ (R08549, EC 1.2.1.105). Catalysed by 2-oxoglutarate dehydrogenase E1 component: H3L91_08555; dihydrolipoyl dehydrogenase: H3L91_02380, lpdA; 2-oxoglutarate dehydrogenase E2 component (dihydrolipoamide succinyltransferase): odhB (H3L91_08550).
  L-Glutamate <=> L-Glutamyl-tRNA(Glu). tRNA(Glu) + L-Glutamate + ATP <=> L-Glutamyl-tRNA(Glu) + Diphosphate + AMP (R05578, EC 6.1.1.17). Catalysed by glutamyl-tRNA synthetase: H3L91_00895.
  L-Glutamyl-tRNA(Glu) <=> (S)-4-Amino-5-oxopentanoate. L-Glutamyl-tRNA(Glu) + NADPH + H+ <=> (S)-4-Amino-5-oxopentanoate + tRNA(Glu) + NADP+ (R04109, EC 1.2.1.70). Catalysed by glutamyl-tRNA reductase: H3L91_07605.
  (S)-4-Amino-5-oxopentanoate <=> 5-Aminolevulinate. 5-Aminolevulinate <=> (S)-4-Amino-5-oxopentanoate (R02272, EC 5.4.3.8). Catalysed by glutamate-1-semialdehyde 2,1-aminomutase: hemL (H3L91_00365).
  5-Aminolevulinate <=> Porphobilinogen. 2 5-Aminolevulinate <=> Porphobilinogen + 2 H2O (R00036, EC 4.2.1.24). Catalysed by porphobilinogen synthase: hemB (H3L91_04900).
  Porphobilinogen <=> Hydroxymethylbilane. 4 Porphobilinogen + H2O <=> Hydroxymethylbilane + 4 Ammonia (R00084, EC 2.5.1.61). Catalysed by hydroxymethylbilane synthase: hemC (H3L91_05620).
  Hydroxymethylbilane <=> Uroporphyrinogen III. Hydroxymethylbilane <=> Uroporphyrinogen III + H2O (R03165, EC 4.2.1.75). Catalysed by uroporphyrinogen-III synthase: H3L91_05915.
  Uroporphyrinogen III <=> Precorrin 2. 2 S-Adenosyl-L-methionine + Uroporphyrinogen III <=> 2 S-Adenosyl-L-homocysteine + Precorrin 2 (R03194, EC 2.1.1.107). Catalysed by uroporphyrin-III C-methyltransferase / precorrin-2 dehydrogenase / sirohydrochlorin ferrochelatase: cobA (H3L91_05060); uroporphyrin-III C-methyltransferase: H3L91_05920.
  Precorrin 2 <=> Sirohydrochlorin. Precorrin 2 + NAD+ <=> Sirohydrochlorin + NADH + H+ (R03947, EC 1.3.1.76). Catalysed by uroporphyrin-III C-methyltransferase / precorrin-2 dehydrogenase / sirohydrochlorin ferrochelatase: cobA.
  Isocitrate <=> Glyoxylate. Isocitrate <=> Succinate + Glyoxylate (R00479, EC 4.1.3.1). Catalysed by isocitrate/methylisocitrate lyase: H3L91_07185.
  D-Ribose 5-phosphate <=> 5-Phospho-alpha-D-ribose 1-diphosphate. ATP + D-Ribose 5-phosphate <=> AMP + 5-Phospho-alpha-D-ribose 1-diphosphate (R01049, EC 2.7.6.1). Catalysed by ribose-phosphate pyrophosphokinase: H3L91_04850.
  L-Serine <=> O-Acetyl-L-serine. L-Serine + Acetyl-CoA <=> O-Acetyl-L-serine + CoA (R00586, EC 2.3.1.30). Catalysed by serine O-acetyltransferase: cysE (H3L91_10810).
  Hydrogen sulfide + O-Acetyl-L-serine <=> Acetate + L-Cysteine. O-Acetyl-L-serine + Hydrogen sulfide <=> L-Cysteine + Acetate (R00897, EC 2.5.1.47). Catalysed by cysteine synthase: cysK (H3L91_11535).
  L-Serine <=> 5,10-Methylenetetrahydromethanopterin. L-Serine + 5,6,7,8-Tetrahydromethanopterin <=> 5,10-Methylenetetrahydromethanopterin + Glycine + H2O (R09099, EC 2.1.2.1). Catalysed by glycine hydroxymethyltransferase: H3L91_04005.
  2-Phospho-D-glycerate <=> 3-Phospho-D-glycerate (R01518, EC 5.4.2.11). Catalysed by 2,3-bisphosphoglycerate-dependent phosphoglycerate mutase: H3L91_10010.
  alpha-D-Glucose 6-phosphate <=> beta-D-Fructose 6-phosphate (R02740, EC 5.3.1.9). Catalysed by glucose-6-phosphate isomerase: pgi.
  4-Hydroxybenzoate <=> Phenol. 4-Hydroxybenzoate <=> Phenol + CO2 (R01238, EC 4.1.1.61). Catalysed by flavin prenyltransferase: H3L91_00790.
  L-Aspartate 4-semialdehyde <=> (2S,4S)-4-Hydroxy-2,3,4,5-tetrahydrodipicolinate. L-Aspartate 4-semialdehyde + Pyruvate <=> (2S,4S)-4-Hydroxy-2,3,4,5-tetrahydrodipicolinate + H2O (R10147, EC 4.3.3.7). Catalysed by 4-hydroxy-tetrahydrodipicolinate synthase: H3L91_10165.
  Ammonia <=> L-Glutamine. ATP + L-Glutamate + Ammonia <=> ADP + Orthophosphate + L-Glutamine (R00253, EC 6.3.1.2). Catalysed by glutamine synthetase: glnA (H3L91_09820).
  O-Succinyl-L-homoserine + Hydrogen sulfide <=> L-Homocysteine + Succinate (R01288, EC 2.5.1.-). Catalysed by O-succinylhomoserine sulfhydrylase: metZ (H3L91_05675).
  Thiosulfate <=> Sulfite. Thiosulfate + Cyanide ion <=> Sulfite + Thiocyanate (R01931, EC 2.8.1.1). Catalysed by thiosulfate sulfurtransferase: H3L91_00740.
  D-Glucose 1-phosphate <=> UDP-glucose. UTP + D-Glucose 1-phosphate <=> Diphosphate + UDP-glucose (R00289, EC 2.7.7.9). Catalysed by UTP--glucose-1-phosphate uridylyltransferase: galU (H3L91_09275).
  O-Phospho-L-serine <=> L-Serine. O-Phospho-L-serine + H2O <=> L-Serine + Orthophosphate (R00582, EC 3.1.3.3). Catalysed by phosphoserine phosphatase: serB (H3L91_09220).
  Ethanol <=> Acetaldehyde. Ethanol + NAD+ <=> Acetaldehyde + NADH + H+ (R00754, EC 1.1.1.1). Catalysed by alcohol dehydrogenase, propanol-preferring: adhP (H3L91_05470).
  D-Fructose 1-phosphate <=> Glycerone phosphate. D-Fructose 1-phosphate <=> Glycerone phosphate + D-Glyceraldehyde (R02568, EC 4.1.2.13). Catalysed by fructose-bisphosphate aldolase, class II: H3L91_01840.
  beta-D-Glucose <=> D-Glucono-1,5-lactone. beta-D-Glucose + NAD+ <=> D-Glucono-1,5-lactone + NADH + H+ (R01520, EC 1.1.1.47). Catalysed by glucose 1-dehydrogenase: H3L91_02930.
  beta-D-Glucose <=> D-Glucono-1,5-lactone. beta-D-Glucose + NADP+ <=> D-Glucono-1,5-lactone + NADPH + H+ (R01521, EC 1.1.1.47). Catalysed by glucose 1-dehydrogenase: H3L91_02930.
  D-Glucose 1-phosphate <=> alpha-D-Glucose 6-phosphate (R00959, EC 5.4.2.2). Catalysed by phosphomannomutase / phosphoglucomutase: H3L91_09575.
  Pyridoxamine <=> Pyridoxal. Pyridoxamine + H2O + Oxygen <=> Pyridoxal + Ammonia + Hydrogen peroxide (R01710, EC 1.4.3.5). Catalysed by pyridoxamine 5'-phosphate oxidase: pdxH (H3L91_09340).
  Pyridoxine <=> Pyridoxal. Pyridoxine + Oxygen <=> Pyridoxal + Hydrogen peroxide (R01711, EC 1.4.3.5). Catalysed by pyridoxamine 5'-phosphate oxidase: pdxH.
  L-Homoserine <=> O-Phospho-L-homoserine. ATP + L-Homoserine <=> ADP + O-Phospho-L-homoserine (R01771, EC 2.7.1.39). Catalysed by homoserine kinase type II: thrB (H3L91_04305).
  O-Phospho-L-homoserine <=> L-Threonine. O-Phospho-L-homoserine + H2O <=> L-Threonine + Orthophosphate (R01466, EC 4.2.3.1). Catalysed by threonine synthase: H3L91_09780.
  L-Homoserine <=> L-Aspartate 4-semialdehyde. L-Homoserine + NAD+ <=> L-Aspartate 4-semialdehyde + NADH + H+ (R01773, EC 1.1.1.3). Catalysed by homoserine dehydrogenase: H3L91_04440.
  L-Homoserine <=> L-Aspartate 4-semialdehyde. L-Homoserine + NADP+ <=> L-Aspartate 4-semialdehyde + NADPH + H+ (R01775, EC 1.1.1.3). Catalysed by homoserine dehydrogenase: H3L91_04440.
  L-Homoserine <=> O-Succinyl-L-homoserine. Succinyl-CoA + L-Homoserine <=> CoA + O-Succinyl-L-homoserine (R01777, EC 2.3.1.46). Catalysed by homoserine O-acetyltransferase/O-succinyltransferase: H3L91_09520.
  4-Hydroxyphenylacetate <=> 3,4-Dihydroxyphenylacetate. 4-Hydroxyphenylacetate + Oxygen + NADH + H+ <=> 3,4-Dihydroxyphenylacetate + NAD+ + H2O (R02698, EC 1.14.14.9). Catalysed by flavin reductase (NADH): hpaC (H3L91_01450).
  N-Succinyl-LL-2,6-diaminoheptanedioate <=> LL-2,6-Diaminoheptanedioate. N-Succinyl-LL-2,6-diaminoheptanedioate + H2O <=> Succinate + LL-2,6-Diaminoheptanedioate (R02734, EC 3.5.1.18). Catalysed by succinyl-diaminopimelate desuccinylase: dapE (H3L91_04170).
  LL-2,6-Diaminoheptanedioate <=> meso-2,6-Diaminoheptanedioate (R02735, EC 5.1.1.7). Catalysed by diaminopimelate epimerase: dapF (H3L91_11545).
  meso-2,6-Diaminoheptanedioate <=> L-Lysine. meso-2,6-Diaminoheptanedioate <=> L-Lysine + CO2 (R00451, EC 4.1.1.20). Catalysed by diaminopimelate decarboxylase: lysA (H3L91_01095).
  2-Carboxy-2,5-dihydro-5-oxofuran-2-acetate <=> 2-Oxo-2,3-dihydrofuran-5-acetate. 2-Carboxy-2,5-dihydro-5-oxofuran-2-acetate <=> 2-Oxo-2,3-dihydrofuran-5-acetate + CO2 (R03470, EC 4.1.1.44). Catalysed by 4-carboxymuconolactone decarboxylase: H3L91_02690, H3L91_02920, H3L91_04220.
  O-Phospho-L-serine <=> 3-Phosphonooxypyruvate. O-Phospho-L-serine + 2-Oxoglutarate <=> 3-Phosphonooxypyruvate + L-Glutamate (R04173, EC 2.6.1.52). Catalysed by phosphoserine aminotransferase: serC (H3L91_09130).
  2,3,4,5-Tetrahydrodipicolinate <=> (2S,4S)-4-Hydroxy-2,3,4,5-tetrahydrodipicolinate. 2,3,4,5-Tetrahydrodipicolinate + NAD+ + H2O <=> (2S,4S)-4-Hydroxy-2,3,4,5-tetrahydrodipicolinate + NADH + H+ (R04198, EC 1.17.1.8). Catalysed by 4-hydroxy-tetrahydrodipicolinate reductase: dapB (H3L91_08785).
  2,3,4,5-Tetrahydrodipicolinate <=> (2S,4S)-4-Hydroxy-2,3,4,5-tetrahydrodipicolinate. 2,3,4,5-Tetrahydrodipicolinate + NADP+ + H2O <=> (2S,4S)-4-Hydroxy-2,3,4,5-tetrahydrodipicolinate + NADPH + H+ (R04199, EC 1.17.1.8). Catalysed by 4-hydroxy-tetrahydrodipicolinate reductase: dapB.
  2,3,4,5-Tetrahydrodipicolinate <=> N-Succinyl-2-L-amino-6-oxoheptanedioate. Succinyl-CoA + 2,3,4,5-Tetrahydrodipicolinate + H2O <=> CoA + N-Succinyl-2-L-amino-6-oxoheptanedioate (R04365, EC 2.3.1.117). Catalysed by 2,3,4,5-tetrahydropyridine-2,6-dicarboxylate N-succinyltransferase: dapD (H3L91_11815).
  N-Succinyl-LL-2,6-diaminoheptanedioate <=> N-Succinyl-2-L-amino-6-oxoheptanedioate. N-Succinyl-LL-2,6-diaminoheptanedioate + 2-Oxoglutarate <=> N-Succinyl-2-L-amino-6-oxoheptanedioate + L-Glutamate (R04475, EC 2.6.1.17). Catalysed by acetylornithine/N-succinyldiaminopimelate aminotransferase: H3L91_04670; N-succinyldiaminopimelate aminotransferase: H3L91_09190.
  Chloroacetaldehyde <=> Chloroacetic acid. Chloroacetaldehyde + NAD+ + H2O <=> Chloroacetic acid + NADH + H+ (R05286, EC 1.2.1.3). Catalysed by aldehyde dehydrogenase (NAD+): H3L91_05465.
  trans-3-Chloro-2-propene-1-ol <=> trans-3-Chloroallyl aldehyde. trans-3-Chloro-2-propene-1-ol + NAD+ <=> trans-3-Chloroallyl aldehyde + NADH + H+ (R05233, EC 1.1.1.1). Catalysed by alcohol dehydrogenase, propanol-preferring: adhP.
  trans-3-Chloroallyl aldehyde <=> trans-3-Chloroacrylic acid. trans-3-Chloroallyl aldehyde + H2O <=> trans-3-Chloroacrylic acid + 2 H+ (R05237, EC 1.2.1.3). Catalysed by aldehyde dehydrogenase (NAD+): H3L91_05465.
  cis-3-Chloro-2-propene-1-ol <=> cis-3-Chloroallyl aldehyde. cis-3-Chloro-2-propene-1-ol + NAD+ <=> cis-3-Chloroallyl aldehyde + NADH + H+ (R05234, EC 1.1.1.1). Catalysed by alcohol dehydrogenase, propanol-preferring: adhP.
  cis-3-Chloroallyl aldehyde <=> cis-3-Chloroacrylic acid. cis-3-Chloroallyl aldehyde + H2O <=> cis-3-Chloroacrylic acid + 2 H+ (R05238, EC 1.2.1.3). Catalysed by aldehyde dehydrogenase (NAD+): H3L91_05465.
  1-Hydroxymethylnaphthalene <=> 1-Naphthaldehyde. 1-Hydroxymethylnaphthalene + NAD+ <=> 1-Naphthaldehyde + NADH + H+ (R06917, EC 1.1.1.1). Catalysed by alcohol dehydrogenase, propanol-preferring: adhP.
  (2-Naphthyl)methanol <=> 2-Naphthaldehyde. (2-Naphthyl)methanol + NAD+ <=> 2-Naphthaldehyde + NADH + H+ (R06927, EC 1.1.1.1). Catalysed by alcohol dehydrogenase, propanol-preferring: adhP.

[Other genes on the map]
  fdx (H3L91_05330): ISC system 2Fe-2S type ferredoxin [K04755]

[Modules complete in this genome]
  Pentose phosphate pathway (Pentose phosphate cycle) (M00004)
  Pentose phosphate pathway, oxidative phase, glucose-6P => ribulose-5P (M00006)
  Pentose phosphate pathway, non-oxidative phase, fructose-6P => ribose-5P (M00007)
  Phosphate acetyltransferase-acetate kinase pathway, acetyl-CoA => acetate (M00579)

[Related pathways]
  Glycolysis / Gluconeogenesis; Citrate cycle (TCA cycle); Pentose phosphate pathway; Fructose and mannose metabolism; Purine metabolism; Glycine, serine and threonine metabolism; Lysine biosynthesis; Lysine degradation; Tyrosine metabolism; Phenylalanine metabolism; Benzoate degradation; Inositol phosphate metabolism; Pyruvate metabolism; Chloroalkane and chloroalkene degradation; Naphthalene degradation; Glyoxylate and dicarboxylate metabolism; Methane metabolism; Carbon fixation by Calvin cycle; Other carbon fixation pathways; Vitamin B6 metabolism; Nicotinate and nicotinamide metabolism; Nitrogen metabolism; Sulfur metabolism
